Organism: Homo sapiens
Category: Metabolite Pathway / Metabolic

## Description
A triglyceride (TG, triacylglycerol, TAG, or triacylglyceride) is an ester derived from glycerol and three fatty acids. Triglycerides are the main constituents of body fat in humans and other animals, as well as vegetable fat. They are also present in the blood to enable the bidirectional transference of adipose fat and blood glucose from the liver, and are a major component of human skin oils. (Wikipedia) De novo biosynthesis of triglycerides is also known as the phosphatidic acid pathway, and it is mainly associated with the liver and adipose tissue. All membrane-localized enzymes are coloured dark green in the image. First, dihydroxyacetone phosphate (or glycerone phosphate) from glycolysis is used by the cytosolic enzyme glycerol-3-phosphate dehydrogenase [NAD(+)] to synthesize sn-glycerol 3-phosphate. Second, the mitochondrial outer membrane enzyme glycerol-3-phosphate acyltransferase esterifies an acyl-group to the sn-1 position of sn-glycerol 3-phosphate to form 1-acyl-sn-glycerol 3-phosphate (lysophosphatidic acid or LPA). The next three steps are localized to the endoplasmic reticulum membrane. The enzyme 1-acyl-sn-glycerol-3-phosphate acyltransferase converts LPA into phosphatidic acid (1,2-diacyl-sn-glycerol 3-phosphate) by esterifying an acyl-group to the sn-2 position of the glycerol backbone. Next, magnesium-dependent phosphatidate phosphatase catalyzes the conversion of phosphatidic acid into diacylglycerol. Last, the enzyme diacylglycerol O-acyltransferase synthesizes triacylglycerol from diacylglycerol and a fatty acyl-CoA.

## Reactions
1. NADH + Dihydroxyacetone phosphate + Hydrogen Ion => NAD + Glycerol 3-phosphate; catalyst: Glycerol-3-phosphate dehydrogenase [NAD(+)], cytoplasmic (GPD1)
2. Isotetracosanoyl-CoA + Glycerol 3-phosphate => Coenzyme A + LPA(i-24:0/0:0); catalyst: Glycerol-3-phosphate acyltransferase 1, mitochondrial (GPAM)
3. Anteisopentadecanoyl-CoA + LPA(i-24:0/0:0) => Coenzyme A + PA(i-24:0/a-15:0); catalyst: 1-acyl-sn-glycerol-3-phosphate acyltransferase alpha (AGPAT1)
4. PA(i-24:0/a-15:0) + Water => DG(i-24:0/a-15:0/0:0) + Phosphate; catalyst: Phosphatidate phosphatase LPIN1 (LPIN1)
5. Tridecanoyl-CoA + DG(i-24:0/a-15:0/0:0) => Coenzyme A + TG(i-24:0/a-15:0/13:0); catalyst: Diacylglycerol O-acyltransferase 1 (DGAT1)

## Linked pathways
Glycolysis via Dihydroxyacetone phosphate

## Proteins
Glycerol-3-phosphate acyltransferase 1, mitochondrial (GPAM, Q9HCL2); Glycerol-3-phosphate dehydrogenase [NAD(+)], cytoplasmic (GPD1, P21695); 1-acyl-sn-glycerol-3-phosphate acyltransferase alpha (AGPAT1, Q99943); Diacylglycerol O-acyltransferase 1 (DGAT1, O75907); Phosphatidate phosphatase LPIN1 (LPIN1, Q14693)

## Metabolites
Anteisopentadecanoyl-CoA; Coenzyme A; DG(i-24:0/a-15:0/0:0); Dihydroxyacetone phosphate; Glycerol 3-phosphate; Hydrogen Ion; Isotetracosanoyl-CoA; LPA(i-24:0/0:0); NAD; NADH; PA(i-24:0/a-15:0); Phosphate; TG(i-24:0/a-15:0/13:0); Tridecanoyl-CoA; Water

## References
PMID 18238778, PMID 21873652, PMID 16214399, PMID 8944226, PMID 24549054, PMID 7772607, PMID 14702039, PMID 17974005

Pathway: De Novo Triacylglycerol Biosynthesis TG(i-24:0/a-15:0/13:0) (SMP0042858, PW043762)